Cardiolipin Biosynthesis CL(14:0/14:1(9Z)/20:0/22:1(9Z)) (PW008645)

Organism: Saccharomyces cerevisiae S288C
Source: YMDB

Reactions of these enzymes among the pathway's metabolites
1. PA(14:0/14:1(9Z)) + Hydrogen Ion + Cytidine triphosphate => Pyrophosphate + CDP-DG(14:0/14:1(9Z)); enzyme: Phosphatidate cytidylyltransferase (CDS1), Phosphatidate cytidylyltransferase, mitochondrial (TAM41)
2. CDP-DG(14:0/14:1(9Z)) + Glycerol 3-phosphate => PGP(16:0/16:0) + Hydrogen Ion + Cytidine monophosphate; enzyme: CDP-diacylglycerol--glycerol-3-phosphate 3-phosphatidyltransferase (PGS1)
3. PGP(16:0/16:0) + water => phosphate + PG(16:0/16:0); enzyme: Phosphatidylglycerophosphatase GEP4, mitochondrial (GEP4)
4. PG(16:0/16:0) + CDP-DG(20:0/22:1(9Z)) => Cytidine monophosphate + Hydrogen Ion + CL(14:0/14:1(9Z)/20:0/22:1(9Z)); enzyme: Cardiolipin synthase (CRD1)
5. CL(14:0/14:1(9Z)/20:0/22:1(9Z)) => 1-MLCL(0:0/16:0/16:0/16:0); enzyme: Cld1p (N1P9W4)
6. 2-MLCL(16:0/16:0/16:0/0:0) => CL(14:0/14:1(9Z)/20:0/22:1(9Z)); enzyme: Taz1p (N1NWI7)

Proteins
Probable 1-acyl-sn-glycerol-3-phosphate acyltransferase (SLC1, YDL052C, P33333); Glycerol-3-phosphate O-acyltransferase 1 (GPT1, YBL011W, P32784); Glycerol-3-phosphate O-acyltransferase 2 (GPT2, YKR067W, P36148); Lysophospholipid acyltransferase (ALE1, YOR175C, Q08548); CDP-diacylglycerol--glycerol-3-phosphate 3-phosphatidyltransferase (PGS1, YCL004W, P25578); Phosphatidate cytidylyltransferase (CDS1, YBR029C, P38221); Cardiolipin synthase (CRD1, YDL142C, Q07560); Lipase 5 (TGL5, YOR081C, Q12043); Lipase 4 (TGL4, YKR089C, P36165); Phosphatidylglycerophosphatase GEP4, mitochondrial (GEP4, YHR100C, P38812); Taz1p (N1NWI7); Cld1p (N1P9W4); Mitochondrial distribution and morphology protein 35 (MDM35, YKL053C-A, O60200); Mitochondrial distribution and morphology protein 10 (MDM10, YAL010C, P18409); Maintenance of mitochondrial morphology protein 1 (MMM1, YLL006W, P41800); Mitochondrial distribution and morphology protein 34 (MDM34, YGL219C, P53083); Phosphatidate cytidylyltransferase, mitochondrial (TAM41, YGR046W, P53230); Protein UPS1, mitochondrial (UPS1, YLR193C, Q05776); Lysophosphatidic acid:oleoyl-CoA acyltransferase 1 (LOA1, YPR139C, Q06508); Mitochondrial distribution and morphology protein 12 (MDM12, YOL009C, Q92328)

Metabolites
Coenzyme A; Glycerol 3-phosphate; Pyrophosphate; LPA(16:0/0:0); Cytidine triphosphate; Palmityl-CoA; Dihydroxyacetone phosphate; Cytidine monophosphate; NADPH; NADP; hexadec-2-enoyl-CoA; palmitoyl-CoA; hydron; water; phosphate; PA(16:0/16:1(9Z)); CL(14:0/14:1(9Z)/20:0/22:1(9Z)); 1-MLCL(0:0/16:0/16:0/16:0); 2-MLCL(16:0/16:0/16:0/0:0); CDP-DG(14:0/14:1(9Z)); CDP-DG(20:0/22:1(9Z)); PA(14:0/14:1(9Z)); PGP(16:0/16:0); PG(16:0/16:0); Glycerone phosphate